imIsor_annotated (weilandtd/flux-transfomer): Exchange and demand reactions
Organism: an organism or community that the file does not name
127 reactions.

Boundary reactions, extracellular space, leaves the system: acetate; ethanol; H2O; H+; succinate; glycerol.

Boundary reactions, extracellular space, enters the system: Calcium ion; Copper(II) ion; iron; D-glucose; Potassium ion; Magnesium ion; Manganese(II) ion; ammonium; oxygen; phosphate; sulphate; Zinc(II) ion.

Boundary reactions, extracellular space, both ways: carbon dioxide.

Boundary reactions, no compartment, enters the system: 10-formyl-THF (whole-cell pool); 10-formyl-THF (whole-cell pool); 1-pyrroline-5-carboxylate (whole-cell pool); 1-pyrroline-5-carboxylate (whole-cell pool); 2-oxoadipic acid (whole-cell pool); 2-oxoadipic acid (whole-cell pool); 3-methyl-2-oxobutanoate (whole-cell pool); 3-methyl-2-oxobutanoate (whole-cell pool); acetate (whole-cell pool); acetate (whole-cell pool); acetaldehyde (whole-cell pool); acetaldehyde (whole-cell pool); acetyl-CoA (whole-cell pool); acetyl-CoA (whole-cell pool); ADP (whole-cell pool); ADP (whole-cell pool); 2-oxoglutarate (whole-cell pool); 2-oxoglutarate (whole-cell pool); L-alanine (whole-cell pool); L-alanine (whole-cell pool); L-aspartate (whole-cell pool); L-aspartate (whole-cell pool); ATP (whole-cell pool); ATP (whole-cell pool); citrate (whole-cell pool); citrate (whole-cell pool); carbon dioxide (whole-cell pool); carbon dioxide (whole-cell pool); ethanol (whole-cell pool); ethanol (whole-cell pool); formate (whole-cell pool); formate (whole-cell pool); fumarate (whole-cell pool); fumarate (whole-cell pool); L-glutamic 5-semialdehyde (whole-cell pool); L-glutamic 5-semialdehyde (whole-cell pool); L-glutamate (whole-cell pool); L-glutamate (whole-cell pool); L-glycine (whole-cell pool); L-glycine (whole-cell pool); isocitrate (whole-cell pool); isocitrate (whole-cell pool); L-isoleucine (whole-cell pool); L-isoleucine (whole-cell pool); (R)-lactate (whole-cell pool); (R)-lactate (whole-cell pool); (S)-malate (whole-cell pool); (S)-malate (whole-cell pool); 5,10-methenyl-THF (whole-cell pool); 5,10-methenyl-THF (whole-cell pool); 5,10-methylenetetrahydrofolate (whole-cell pool); 5,10-methylenetetrahydrofolate (whole-cell pool); oxaloacetate (whole-cell pool); oxaloacetate (whole-cell pool); ornithine (whole-cell pool); ornithine (whole-cell pool); propionyl-CoA (whole-cell pool); propionyl-CoA (whole-cell pool); L-proline (whole-cell pool); L-proline (whole-cell pool); pyruvate (whole-cell pool); pyruvate (whole-cell pool); L-serine (whole-cell pool); L-serine (whole-cell pool); succinate (whole-cell pool); succinate (whole-cell pool); THF (whole-cell pool); THF (whole-cell pool); L-threonine (whole-cell pool); L-threonine (whole-cell pool); L-valine (whole-cell pool); L-valine (whole-cell pool).

Boundary reactions, no compartment, leaves the system: 10-formyl-THF (whole-cell pool); 1-pyrroline-5-carboxylate (whole-cell pool); 2-oxoadipic acid (whole-cell pool); 3-methyl-2-oxobutanoate (whole-cell pool); acetate (whole-cell pool); acetaldehyde (whole-cell pool); acetyl-CoA (whole-cell pool); ADP (whole-cell pool); 2-oxoglutarate (whole-cell pool); L-alanine (whole-cell pool); L-aspartate (whole-cell pool); ATP (whole-cell pool); citrate (whole-cell pool); carbon dioxide (whole-cell pool); ethanol (whole-cell pool); formate (whole-cell pool); fumarate (whole-cell pool); L-glutamic 5-semialdehyde (whole-cell pool); L-glutamate (whole-cell pool); L-glycine (whole-cell pool); isocitrate (whole-cell pool); L-isoleucine (whole-cell pool); (R)-lactate (whole-cell pool); (S)-malate (whole-cell pool); 5,10-methenyl-THF (whole-cell pool); 5,10-methylenetetrahydrofolate (whole-cell pool); oxaloacetate (whole-cell pool); ornithine (whole-cell pool); propionyl-CoA (whole-cell pool); L-proline (whole-cell pool); pyruvate (whole-cell pool); L-serine (whole-cell pool); succinate (whole-cell pool); THF (whole-cell pool); L-threonine (whole-cell pool); L-valine (whole-cell pool).